A KEGG organism pathway
Organism: Ligilactobacillus salivarius UCC118 (Prokaryotes > Bacteria > Bacilli > Ligilactobacillus)
The steps and any description are KEGG's general ones. This genome's genes are matched to them by orthology.

Reaction sequence 1:
1) L-Glutamate => L-Glutamyl 5-phosphate. ATP + L-Glutamate <=> ADP + L-Glutamyl 5-phosphate (R00239, EC 2.7.2.11). Catalysed by glutamate 5-kinase: proB (LSL_1612).
2) L-Glutamyl 5-phosphate => L-Glutamate 5-semialdehyde. L-Glutamate 5-semialdehyde + Orthophosphate + NADP+ <=> L-Glutamyl 5-phosphate + NADPH + H+ (R03313, EC 1.2.1.41). Catalysed by glutamate-5-semialdehyde dehydrogenase: proA (LSL_1611).
3) L-Glutamate 5-semialdehyde <=> (S)-1-Pyrroline-5-carboxylate. L-Glutamate 5-semialdehyde <=> (S)-1-Pyrroline-5-carboxylate + H2O (R03314). Non-enzymatic.
4) (S)-1-Pyrroline-5-carboxylate <=> L-Proline. L-Proline + NADP+ <=> (S)-1-Pyrroline-5-carboxylate + NADPH + H+ (R01251, EC 1.5.1.2). Catalysed by pyrroline-5-carboxylate reductase: proC (LSL_1264).

Further reactions:
* (S)-1-Pyrroline-5-carboxylate <=> L-Proline. L-Proline + NAD+ <=> (S)-1-Pyrroline-5-carboxylate + NADH + H+ (R01248, EC 1.5.1.2). Catalysed by pyrroline-5-carboxylate reductase: proC.
* L-Ornithine => Putrescine. L-Ornithine <=> Putrescine + CO2 (R00670, EC 4.1.1.17). Catalysed by ornithine decarboxylase: LSL_0138.
* L-1-Pyrroline-3-hydroxy-5-carboxylate => Hydroxyproline. Hydroxyproline + NAD+ <=> L-1-Pyrroline-3-hydroxy-5-carboxylate + NADH + H+ (R03291, EC 1.5.1.2). Catalysed by pyrroline-5-carboxylate reductase: proC.
* L-1-Pyrroline-3-hydroxy-5-carboxylate => Hydroxyproline. Hydroxyproline + NADP+ <=> L-1-Pyrroline-3-hydroxy-5-carboxylate + NADPH + H+ (R03293, EC 1.5.1.2). Catalysed by pyrroline-5-carboxylate reductase: proC.
* L-erythro-4-Hydroxyglutamate => (4R)-4-Hydroxy-2-oxoglutarate. D-Aspartate + (4R)-4-Hydroxy-2-oxoglutarate <=> Oxaloacetate + L-erythro-4-Hydroxyglutamate (R05053, EC 2.6.1.21). Catalysed by D-alanine transaminase: LSL_1670.

This pathway is Arginine and proline metabolism - Ligilactobacillus salivarius UCC118.
KEGG pathway lsl00330
Class: Metabolism > Amino acid metabolism

Modules complete in this genome:
* Proline biosynthesis, glutamate => proline (M00015)
